Purine synthesis in Campylobacter fetus subsp. fetus 82-40
Subsystem of AGORA 1.03 Campylobacter fetus subsp. fetus 82-40, a genome-scale metabolic model of Campylobacter fetus subsp. fetus 82-40. It holds 11 reactions and 11 genes.

reaction | equation | compartment | EC | gene rule | PMID
ADSL1r: adenylsuccinate lyase | N6-(1,2-Dicarboxyethyl)-AMP <=> AMP + Fumarate | cytosol | 4.3.2.2 | 360106.5.peg.1728 | -
ADSL2r: adenylosuccinate lyase | (S)-2-[5-Amino-1-(5-phospho-D-ribosyl)imidazole-4-carboxamido]succinate <=> 5-Amino-1-(5-Phospho-D-ribosyl)imidazole-4-carboxamide + Fumarate | cytosol | 4.3.2.2 | 360106.5.peg.1728 | -
AICART: Phosphoribosylaminoimidazolecarboxamide Formyltransferase | 10-Formyltetrahydrofolate + 5-Amino-1-(5-Phospho-D-ribosyl)imidazole-4-carboxamide <=> 5-Formamido-1-(5-phospho-D-ribosyl)imidazole-4-carboxamide + 5,6,7,8-Tetrahydrofolate | cytosol | 2.1.2.3 | 360106.5.peg.540 | -
IMPC: IMP Cyclohydrolase | H2O + IMP <=> 5-Formamido-1-(5-phospho-D-ribosyl)imidazole-4-carboxamide | cytosol | 2.1.2.3, 3.5.4.10 | 360106.5.peg.540 | -
GLUPRT: Glutamine Phosphoribosyldiphosphate Amidotransferase | L-glutamine + H2O + 5-Phospho-alpha-D-ribose 1-diphosphate => L-glutamate(1-) + Diphosphate + 5-Phospho-beta-D-ribosylamine | cytosol | 2.4.2.14 | 360106.5.peg.289 | -
PRAGS: phosphoribosylglycinamide synthetase | ATP + Glycine + 5-Phospho-beta-D-ribosylamine => ADP + N1-(5-Phospho-D-ribosyl)glycinamide + H+ + phosphate | cytosol | - | 360106.5.peg.1213 | -
GARFTi: phosphoribosylglycinamide formyltransferase, irreversible | 10-Formyltetrahydrofolate + N1-(5-Phospho-D-ribosyl)glycinamide => N2-Formyl-N1-(5-phospho-D-ribosyl)glycinamide + H+ + 5,6,7,8-Tetrahydrofolate | cytosol | - | 360106.5.peg.1612 | -
PRFGS: Phosphoribosylformylglycinamidine Synthase | ATP + N2-Formyl-N1-(5-phospho-D-ribosyl)glycinamide + L-glutamine + H2O => ADP + 2-(Formamido)-N1-(5-phospho-D-ribosyl)acetamidine + L-glutamate(1-) + H+ + phosphate | cytosol | 6.3.5.3 | 360106.5.peg.538 or 360106.5.peg.900 or 360106.5.peg.901 | -
PRAIS: phosphoribosylaminoimidazole synthase | ATP + 2-(Formamido)-N1-(5-phospho-D-ribosyl)acetamidine => ADP + 5-amino-1-(5-phospho-D-ribosyl)imidazole + 2 H+ + phosphate | cytosol | 6.3.3.1 | 360106.5.peg.1691 | -
AIRC4: Phosphoribosylaminoimidazole carboxylase | 5-amino-1-(5-phospho-D-ribosyl)imidazole + ATP + Bicarbonate => 5-amino-1-(5-phospho-D-ribosyl)imidazole-4-carboxylate + ADP + H+ + phosphate | cytosol | - | 360106.5.peg.1002 | -
PRASCSi: phosphoribosylaminoimidazolesuccinocarboxamide synthase | 5-amino-1-(5-phospho-D-ribosyl)imidazole-4-carboxylate + L-aspartate(1-) + ATP => (S)-2-[5-Amino-1-(5-phospho-D-ribosyl)imidazole-4-carboxamido]succinate + ADP + H+ + phosphate | cytosol | 6.3.2.6 | 360106.5.peg.899 | -